# De Novo Triacylglycerol Biosynthesis TG(21:0/20:0/8:0) (SMP0026422, PW027297)

Organism: Homo sapiens
Category: Metabolite Pathway / Metabolic

## Reactions and transport
1. NADH + Dihydroxyacetone phosphate + Hydrogen Ion => NAD + Glycerol 3-phosphate; enzyme: Glycerol-3-phosphate dehydrogenase [NAD(+)], cytoplasmic (GPD1)
2. Heneicosanoyl-CoA + Glycerol 3-phosphate => Coenzyme A + LPA(21:0/0:0); enzyme: Glycerol-3-phosphate acyltransferase 1, mitochondrial (GPAM)
3. Eicosanoyl-CoA + LPA(21:0/0:0) => Coenzyme A + PA(21:0/20:0); enzyme: 1-acyl-sn-glycerol-3-phosphate acyltransferase alpha (AGPAT1)
4. Water + PA(21:0/20:0) => DG(21:0/20:0/0:0) + Phosphate; enzyme: Phosphatidate phosphatase LPIN1 (LPIN1)
5. DG(21:0/20:0/0:0) + Octanoyl-CoA => Coenzyme A + TG(21:0/20:0/8:0); enzyme: Diacylglycerol O-acyltransferase 1 (DGAT1)

## Linked pathways
Glycolysis via Dihydroxyacetone phosphate

## Proteins
Glycerol-3-phosphate acyltransferase 1, mitochondrial (GPAM, Q9HCL2); Glycerol-3-phosphate dehydrogenase [NAD(+)], cytoplasmic (GPD1, P21695); 1-acyl-sn-glycerol-3-phosphate acyltransferase alpha (AGPAT1, Q99943); Diacylglycerol O-acyltransferase 1 (DGAT1, O75907); Phosphatidate phosphatase LPIN1 (LPIN1, Q14693)

## Metabolites
Coenzyme A; DG(21:0/20:0/0:0); Dihydroxyacetone phosphate; Eicosanoyl-CoA; Glycerol 3-phosphate; Heneicosanoyl-CoA; Hydrogen Ion; LPA(21:0/0:0); NAD; NADH; Octanoyl-CoA; PA(21:0/20:0); Phosphate; TG(21:0/20:0/8:0); Water

## Description
A triglyceride (TG, triacylglycerol, TAG, or triacylglyceride) is an ester derived from glycerol and three fatty acids. Triglycerides are the main constituents of body fat in humans and other animals, as well as vegetable fat. They are also present in the blood to enable the bidirectional transference of adipose fat and blood glucose from the liver, and are a major component of human skin oils. (Wikipedia) De novo biosynthesis of triglycerides is also known as the phosphatidic acid pathway, and it is mainly associated with the liver and adipose tissue. All membrane-localized enzymes are coloured dark green in the image. First, dihydroxyacetone phosphate (or glycerone phosphate) from glycolysis is used by the cytosolic enzyme glycerol-3-phosphate dehydrogenase [NAD(+)] to synthesize sn-glycerol 3-phosphate. Second, the mitochondrial outer membrane enzyme glycerol-3-phosphate acyltransferase esterifies an acyl-group to the sn-1 position of sn-glycerol 3-phosphate to form 1-acyl-sn-glycerol 3-phosphate (lysophosphatidic acid or LPA). The next three steps are localized to the endoplasmic reticulum membrane. The enzyme 1-acyl-sn-glycerol-3-phosphate acyltransferase converts LPA into phosphatidic acid (1,2-diacyl-sn-glycerol 3-phosphate) by esterifying an acyl-group to the sn-2 position of the glycerol backbone. Next, magnesium-dependent phosphatidate phosphatase catalyzes the conversion of phosphatidic acid into diacylglycerol. Last, the enzyme diacylglycerol O-acyltransferase synthesizes triacylglycerol from diacylglycerol and a fatty acyl-CoA.

## References
PMID 18238778, PMID 21873652, PMID 16214399, PMID 8944226, PMID 24549054, PMID 7772607, PMID 14702039, PMID 17974005